A KEGG organism pathway
Organism: Mycoplasmopsis canis LV (Prokaryotes > Bacteria > Mycoplasmatota > Mycoplasmopsis)
Projected from a reference pathway through KEGG orthologs, so not all of it need apply to this organism.

## Reactions
* Chloroacetaldehyde => Chloroacetic acid. Chloroacetaldehyde + NAD+ + H2O <=> Chloroacetic acid + NADH + H+ (R05286, EC 1.2.1.3). Catalysed by aldehyde dehydrogenase (NAD+): AAW50_02500.
* trans-3-Chloroallyl aldehyde => trans-3-Chloroacrylic acid. trans-3-Chloroallyl aldehyde + H2O <=> trans-3-Chloroacrylic acid + 2 H+ (R05237, EC 1.2.1.3). Catalysed by aldehyde dehydrogenase (NAD+): AAW50_02500.
* cis-3-Chloroallyl aldehyde => cis-3-Chloroacrylic acid. cis-3-Chloroallyl aldehyde + H2O <=> cis-3-Chloroacrylic acid + 2 H+ (R05238, EC 1.2.1.3). Catalysed by aldehyde dehydrogenase (NAD+): AAW50_02500.

The pathway described above: Chloroalkane and chloroalkene degradation - Mycoplasmopsis canis LV
KEGG pathway mcas00625
Class: Metabolism > Xenobiotics biodegradation and metabolism
